1-Acyl-sn-glycero-3-phosphoethanolamine (N-C18:0) metabolism (SMP0701541)

Organism: Veillonella atypica ACS-049-V-Sch6
Category: Metabolite Pathway / Metabolic
Propagated by homology from SMP0653491

Summary:
The metabolism of 1-Acyl-sn-glycero-3-phosphoethanolamine compounds represents a tightly coordinated sequence of biosynthetic and degradative processes that connect lipid metabolism with central carbon pathways such as glycolysis. The pathway typically begins with the formation of glycerol 3-phosphate, generated through the NADPH-dependent reduction of dihydroxyacetone phosphate (DHAP) by glycerol-3-phosphate dehydrogenase, linking the lipid pathway to glycolytic intermediates. This glycerol 3-phosphate then serves as a foundational scaffold for phospholipid biosynthesis. In the first acylation step, glycerol-3-phosphate acyltransferase transfers an acyl group from a corresponding acyl-CoA (such as lauroyl-, myristoyl-, or palmitoyl-CoA) to the sn-1 position, producing a lysophosphatidic acid (LysoPA) species. A second acyl chain, typically unsaturated, is added at the sn-2 position by 1-acylglycerol-3-phosphate O-acyltransferase, forming a fully acylated phosphatidic acid (PA). This PA is then activated by CDP-diglyceride synthetase using cytidine triphosphate (CTP) to yield CDP-diacylglycerol (CDP-DG), a key intermediate in the biosynthesis of phospholipids. Through the action of phosphatidylserine synthase, L-serine is incorporated to form phosphatidylserine (PS), which is subsequently decarboxylated by phosphatidylserine decarboxylase to produce phosphatidylethanolamine (PE). This PE can then undergo N-acylation of its ethanolamine headgroup, catalyzed by phospholipase A1, which transfers an additional acyl group (often saturated) from an acyl-CoA to form 1-Acyl-sn-glycero-3-phosphoethanolamine (N-acyl-PE). At this point, the N-acyl-PE molecule may function as a membrane-associated signaling or structural lipid. However, it can also be routed back into central metabolism. Glycerophosphoryl diester phosphodiesterase hydrolyzes the compound to yield 1-acyl-sn-glycerol 3-phosphate, ethanolamine, and a proton. The liberated ethanolamine is further catabolized by ethanolamine ammonia-lyase, which converts it into acetaldehyde and ammonia. Acetaldehyde is then oxidized by acetaldehyde dehydrogenase in the presence of NAD⁺ and Coenzyme A to form acetyl-CoA, a core metabolic intermediate that feeds directly into the TCA cycle or glycolysis via the acetyl-CoA.